Pathway: Metabolic pathways - Pediococcus pentosaceus SL4 (part 3 of 3)
KEGG pathway ppen01100
Organism: Pediococcus pentosaceus SL4 (Prokaryotes > Bacteria > Bacilli > Pediococcus)
Derived from the reference map by orthology, which does not show that the pathway is active here.

Further reactions
  Dimethylallyl diphosphate <=> tRNA containing 6-isopentenyladenosine. Dimethylallyl diphosphate + tRNA adenine <=> Diphosphate + tRNA containing 6-isopentenyladenosine (R01122, EC 2.5.1.75). Catalysed by tRNA dimethylallyltransferase: T256_03900.
  alpha-D-Glucose <=> D-Fructose (R00878, EC 5.3.1.5). Catalysed by xylose isomerase: T256_01055.
  D-Fructose <=> D-Fructose 6-phosphate. ATP + D-Fructose <=> ADP + D-Fructose 6-phosphate (R00760, EC 2.7.1.4). Catalysed by fructokinase: T256_07125.
  D-Fructose 1-phosphate <=> Glycerone phosphate. D-Fructose 1-phosphate <=> Glycerone phosphate + D-Glyceraldehyde (R02568, EC 4.1.2.13). Catalysed by fructose-bisphosphate aldolase, class II: T256_06675.
  D-Fructose 1-phosphate <=> D-Fructose 1,6-bisphosphate. ATP + D-Fructose 1-phosphate <=> ADP + D-Fructose 1,6-bisphosphate (R13203, EC 2.7.1.56). Catalysed by 1-phosphofructokinase: T256_05735.
  D-Mannose <=> D-Mannose 6-phosphate. Protein N(pi)-phospho-L-histidine + D-Mannose <=> Protein histidine + D-Mannose 6-phosphate (R02630, EC 2.7.1.191). Catalysed by mannose PTS system EIIA component: T256_08675; mannose PTS system EIIAB component: T256_00860, T256_07500; mannose PTS system EIIC component: T256_00850, T256_01110, T256_07495, T256_08660; mannose PTS system EIID component: T256_07490, T256_08655.
  D-Fructose <=> D-Fructose 1-phosphate. Protein N(pi)-phospho-L-histidine + D-Fructose <=> Protein histidine + D-Fructose 1-phosphate (R03232, EC 2.7.1.202). Catalysed by fructose PTS system EIIBC or EIIC component: T256_05730.
  alpha-D-Glucose <=> beta-D-Glucose (R01602, EC 5.1.3.3). Catalysed by aldose 1-epimerase: T256_01135, T256_01225.
  beta-D-Glucose <=> beta-D-Glucose 6-phosphate. ATP + beta-D-Glucose <=> ADP + beta-D-Glucose 6-phosphate (R01600, EC 2.7.1.2). Catalysed by glucokinase: T256_03880.
  Uracil <=> Cytosine. Cytosine + H2O <=> Uracil + Ammonia (R00974, EC 3.5.4.1). Catalysed by cytosine/creatinine deaminase: T256_01325.
  CMP <=> Cytidine. ATP + Cytidine <=> ADP + CMP (R00513, EC 2.7.1.48). Catalysed by uridine kinase: T256_03840.
  CMP <=> Cytidine. UTP + Cytidine <=> UDP + CMP (R00516). Catalysed by uridine kinase: T256_03840.
  CMP <=> Cytidine. GTP + Cytidine <=> GDP + CMP (R00517, EC 2.7.1.48). Catalysed by uridine kinase: T256_03840.
  CMP <=> Cytidine. dATP + Cytidine <=> dADP + CMP (R01548). Catalysed by uridine kinase: T256_03840.
  CMP <=> Cytidine. dGTP + Cytidine <=> dGDP + CMP (R02091). Catalysed by uridine kinase: T256_03840.
  CMP <=> Cytidine. dCTP + Cytidine <=> dCDP + CMP (R02371). Catalysed by uridine kinase: T256_03840.
  CMP <=> Cytidine. dUTP + Cytidine <=> dUDP + CMP (R02372). Catalysed by uridine kinase: T256_03840.
  CDP <=> CMP. ATP + CMP <=> ADP + CDP (R00512, EC 2.7.4.25). Catalysed by CMP/dCMP kinase: T256_05310.
  dUDP <=> dUMP. ATP + dUMP <=> ADP + dUDP (R02098, EC 2.7.4.9). Catalysed by dTMP kinase: T256_07315.
  dUMP <=> dCMP. dCMP + H2O <=> dUMP + Ammonia (R01663, EC 3.5.4.12). Catalysed by dCMP deaminase: T256_05660.
  dUTP <=> UTP. UTP + Formate <=> dUTP + CO2 + H2O (R11635, EC 1.1.98.6). Catalysed by ribonucleoside-triphosphate reductase (formate): T256_02845.
  CTP <=> dCTP. CTP + Formate <=> dCTP + CO2 + H2O (R11636, EC 1.1.98.6). Catalysed by ribonucleoside-triphosphate reductase (formate): T256_02845.
  D-Serine <=> Pyruvate. D-Serine <=> Pyruvate + Ammonia (R00221, EC 4.3.1.18). Catalysed by D-serine dehydratase: T256_08590.
  L-Serine <=> 5,10-Methylenetetrahydromethanopterin. L-Serine + 5,6,7,8-Tetrahydromethanopterin <=> 5,10-Methylenetetrahydromethanopterin + Glycine + H2O (R09099, EC 2.1.2.1). Catalysed by glycine hydroxymethyltransferase: glyA.
  Hydroxyproline <=> L-1-Pyrroline-3-hydroxy-5-carboxylate. Hydroxyproline + NAD+ <=> L-1-Pyrroline-3-hydroxy-5-carboxylate + NADH + H+ (R03291, EC 1.5.1.2). Catalysed by pyrroline-5-carboxylate reductase: T256_07555.
  Hydroxyproline <=> L-1-Pyrroline-3-hydroxy-5-carboxylate. Hydroxyproline + NADP+ <=> L-1-Pyrroline-3-hydroxy-5-carboxylate + NADPH + H+ (R03293, EC 1.5.1.2). Catalysed by pyrroline-5-carboxylate reductase: T256_07555.
  alpha-D-Ribose 1-phosphate <=> D-Ribose 5-phosphate (R01057, EC 5.4.2.2). Catalysed by phosphoglucomutase: T256_02340.
  UMP <=> Uracil. UMP + Diphosphate <=> Uracil + 5-Phospho-alpha-D-ribose 1-diphosphate (R00966, EC 2.4.2.9). Catalysed by uracil phosphoribosyltransferase: T256_06545; pyrimidine operon attenuation protein / uracil phosphoribosyltransferase: T256_04605.
  UMP <=> Uridine. UTP + Uridine <=> UDP + UMP (R00967). Catalysed by uridine kinase: T256_03840.
  UMP <=> Uridine. GTP + Uridine <=> GDP + UMP (R00968, EC 2.7.1.48). Catalysed by uridine kinase: T256_03840.
  UMP <=> Uridine. ITP + Uridine <=> IDP + UMP (R00970). Catalysed by uridine kinase: T256_03840.
  UMP <=> Uridine. dGTP + Uridine <=> dGDP + UMP (R01880). Catalysed by uridine kinase: T256_03840.
  UMP <=> Uridine. dTTP + Uridine <=> dTDP + UMP (R02097). Catalysed by uridine kinase: T256_03840.
  UMP <=> Uridine. dCTP + Uridine <=> dCDP + UMP (R02327). Catalysed by uridine kinase: T256_03840.
  UMP <=> Uridine. dUTP + Uridine <=> dUDP + UMP (R02332). Catalysed by uridine kinase: T256_03840.
  Thiamin diphosphate <=> Thiamin monophosphate. Thiamin diphosphate + H2O <=> Thiamin monophosphate + Orthophosphate (R00615, EC 3.6.1.-). Catalysed by ribosome biogenesis GTPase / thiamine phosphate phosphatase: T256_04070.
  Thiamin diphosphate <=> Thiamin triphosphate. Thiamin diphosphate + ADP <=> Thiamin triphosphate + AMP (R11319, EC 2.7.4.3). Catalysed by adenylate kinase: T256_06905.
  Inositol 1-phosphate <=> myo-Inositol. Inositol 1-phosphate + H2O <=> myo-Inositol + Orthophosphate (R01185, EC 3.1.3.25). Catalysed by myo-inositol-1(or 4)-monophosphatase: T256_05695.
  Menaquinone <=> Menaquinol. Menaquinone + H+ + NADH <=> Menaquinol + NAD+ (R02964, EC 1.6.5.2). Catalysed by NAD(P)H dehydrogenase (quinone): T256_08710.
  meso-2,6-Diaminoheptanedioate <=> UDP-N-acetylmuramoyl-L-alanyl-gamma-D-glutamyl-meso-2,6-diaminopimelate. ATP + UDP-N-acetylmuramoyl-L-alanyl-D-glutamate + meso-2,6-Diaminoheptanedioate <=> ADP + Orthophosphate + UDP-N-acetylmuramoyl-L-alanyl-gamma-D-glutamyl-meso-2,6-diaminopimelate (R02788, EC 6.3.2.13). Catalysed by UDP-N-acetylmuramoyl-L-alanyl-D-glutamate--2,6-diaminopimelate ligase: T256_03520.
  UDP-N-acetylmuramoyl-L-alanyl-gamma-D-glutamyl-meso-2,6-diaminopimelate <=> UDP-N-acetylmuramoyl-L-alanyl-D-glutamyl-6-carboxy-L-lysyl-D-alanyl-D-alanine. ATP + UDP-N-acetylmuramoyl-L-alanyl-gamma-D-glutamyl-meso-2,6-diaminopimelate + D-Alanyl-D-alanine <=> ADP + Orthophosphate + UDP-N-acetylmuramoyl-L-alanyl-D-glutamyl-6-carboxy-L-lysyl-D-alanyl-D-alanine (R04617, EC 6.3.2.10). Catalysed by UDP-N-acetylmuramoyl-tripeptide--D-alanyl-D-alanine ligase: T256_07710.
  UDP-N-acetylmuramoyl-L-alanyl-D-glutamyl-6-carboxy-L-lysyl-D-alanyl-D-alanine <=> Undecaprenyl-diphospho-N-acetylmuramoyl-L-alanyl-D-glutamyl-meso-2,6-diaminopimeloyl-D-alanyl-D-alanine. UDP-N-acetylmuramoyl-L-alanyl-D-glutamyl-6-carboxy-L-lysyl-D-alanyl-D-alanine + di-trans,poly-cis-Undecaprenyl phosphate <=> UMP + Undecaprenyl-diphospho-N-acetylmuramoyl-L-alanyl-D-glutamyl-meso-2,6-diaminopimeloyl-D-alanyl-D-alanine (R05630, EC 2.7.8.13). Catalysed by phospho-N-acetylmuramoyl-pentapeptide-transferase: T256_05855.
  Undecaprenyl-diphospho-N-acetylmuramoyl-L-alanyl-D-glutamyl-meso-2,6-diaminopimeloyl-D-alanyl-D-alanine <=> Undecaprenyl-diphospho-N-acetylmuramoyl-(N-acetylglucosamine)-L-alanyl-D-glutamyl-meso-2,6-diaminopimeloyl-D-alanyl-D-alanine. Undecaprenyl-diphospho-N-acetylmuramoyl-L-alanyl-D-glutamyl-meso-2,6-diaminopimeloyl-D-alanyl-D-alanine + UDP-N-acetyl-alpha-D-glucosamine <=> Undecaprenyl-diphospho-N-acetylmuramoyl-(N-acetylglucosamine)-L-alanyl-D-glutamyl-meso-2,6-diaminopimeloyl-D-alanyl-D-alanine + UDP (R05032, EC 2.4.1.227). Catalysed by UDP-N-acetylglucosamine--N-acetylmuramyl-(pentapeptide) pyrophosphoryl-undecaprenol N-acetylglucosamine transferase: T256_05845.
  alpha,alpha'-Trehalose 6-phosphate <=> D-Glucose. H2O + alpha,alpha'-Trehalose 6-phosphate <=> D-Glucose + D-Glucose 6-phosphate (R00837, EC 3.2.1.93). Catalysed by trehalose-6-phosphate hydrolase: T256_08905.
  L-Arabinose <=> L-Ribulose (R01761, EC 5.3.1.4). Catalysed by L-arabinose isomerase: T256_00955.
  Nicotinate D-ribonucleotide <=> Nicotinate. Nicotinate D-ribonucleotide + Diphosphate + ADP + Orthophosphate <=> Nicotinate + 5-Phospho-alpha-D-ribose 1-diphosphate + ATP + H2O + H+ (R01724, EC 6.3.4.21). Catalysed by nicotinate phosphoribosyltransferase: T256_07535.
  NAD+ <=> NADP+. ATP + NAD+ <=> ADP + NADP+ (R00104, EC 2.7.1.23). Catalysed by NAD+ kinase: T256_05925.
  dGDP <=> dGTP. dGTP + Pyruvate <=> dGDP + Phosphoenolpyruvate (R01858, EC 2.7.1.40). Catalysed by pyruvate kinase: T256_05370.
  dGDP <=> dGMP. ATP + dGMP <=> ADP + dGDP (R02090, EC 2.7.4.8). Catalysed by guanylate kinase: T256_02015, T256_04030.
  dCDP <=> dCMP. ATP + dCMP <=> ADP + dCDP (R01665, EC 2.7.4.25). Catalysed by CMP/dCMP kinase: T256_05310.
  L-Alanine <=> Pyruvate. L-Alanine + NAD+ + H2O <=> Pyruvate + Ammonia + NADH + H+ (R00396, EC 1.4.1.1). Catalysed by alanine dehydrogenase: T256_00960.
  L-Alanine <=> D-Alanine (R00401, EC 5.1.1.1). Catalysed by alanine racemase: T256_07695.
  L-Citrulline <=> L-Arginine. L-Arginine + H2O <=> L-Citrulline + Ammonia (R00552, EC 3.5.3.6). Catalysed by arginine deiminase: T256_08015.
  D-Glucono-1,5-lactone <=> beta-D-Glucose. beta-D-Glucose + NAD+ <=> D-Glucono-1,5-lactone + NADH + H+ (R01520, EC 1.1.1.47). Catalysed by glucose 1-dehydrogenase: T256_00370.
  D-Glucono-1,5-lactone <=> beta-D-Glucose. beta-D-Glucose + NADP+ <=> D-Glucono-1,5-lactone + NADPH + H+ (R01521, EC 1.1.1.47). Catalysed by glucose 1-dehydrogenase: T256_00370.
  D-Gluconic acid <=> 6-Phospho-D-gluconate. ATP + D-Gluconic acid <=> ADP + 6-Phospho-D-gluconate (R01737, EC 2.7.1.12). Catalysed by gluconokinase: T256_06720.
  Thiamine <=> 5-(2-Hydroxyethyl)-4-methylthiazole + 4-Amino-5-hydroxymethyl-2-methylpyrimidine. Thiamine + H2O <=> 4-Amino-5-hydroxymethyl-2-methylpyrimidine + 5-(2-Hydroxyethyl)-4-methylthiazole + H+ (R02133, EC 3.5.99.2). Catalysed by thiaminase (transcriptional activator TenA): T256_03060.
  4-Amino-5-aminomethyl-2-methylpyrimidine <=> 4-Amino-5-hydroxymethyl-2-methylpyrimidine. 4-Amino-5-aminomethyl-2-methylpyrimidine + H2O <=> 4-Amino-5-hydroxymethyl-2-methylpyrimidine + Ammonia (R09993, EC 3.5.99.2). Catalysed by thiaminase (transcriptional activator TenA): T256_03060.
  Thymidine <=> dTMP. ATP + Thymidine <=> ADP + dTMP (R01567, EC 2.7.1.21). Catalysed by thymidine kinase: T256_06570.
  Biotin <=> Biotinyl-5'-AMP. ATP + Biotin <=> Diphosphate + Biotinyl-5'-AMP (R01074, EC 6.3.4.15). Catalysed by BirA family transcriptional regulator, biotin operon repressor / biotin---[acetyl-CoA-carboxylase] ligase: T256_08050.
  Biotinyl-5'-AMP <=> Holo-[carboxylase]. Biotinyl-5'-AMP + Apo-[carboxylase] <=> AMP + Holo-[carboxylase] (R05145, EC 6.3.4.15). Catalysed by BirA family transcriptional regulator, biotin operon repressor / biotin---[acetyl-CoA-carboxylase] ligase: T256_08050.
  HCO3- <=> CO2. HCO3- + H+ <=> CO2 + H2O (R10092, EC 4.2.1.1). Catalysed by carbonic anhydrase: T256_03505.
  Maltose <=> D-Glucose. Maltose + Orthophosphate <=> D-Glucose + beta-D-Glucose 1-phosphate (R01555, EC 2.4.1.8). Catalysed by maltose phosphorylase: T256_04730.
  Tetrahydrobiopterin <=> 7,8-Dihydrobiopterin. Tetrahydrobiopterin + NADP+ <=> 7,8-Dihydrobiopterin + NADPH + H+ (R11765, EC 1.5.1.3). Catalysed by dihydrofolate reductase: T256_05255.
  N-Acetylneuraminate <=> N-Acetyl-D-mannosamine. N-Acetylneuraminate <=> N-Acetyl-D-mannosamine + Pyruvate (R01811, EC 4.1.3.3). Catalysed by N-acetylneuraminate lyase: T256_00905.
  Propanoate <=> Propanoyl phosphate. ATP + Propanoate <=> ADP + Propanoyl phosphate (R01353, EC 2.7.2.1). Catalysed by acetate kinase: T256_01770, T256_08980.
  D-Galactosamine 6-phosphate <=> D-Tagatose 6-phosphate. D-Galactosamine 6-phosphate + H2O <=> D-Tagatose 6-phosphate + Ammonia (R08365, EC 3.5.99.-). Catalysed by D-galactosamine 6-phosphate deaminase/isomerase: agaS (T256_08645).
  D-Tagatose 6-phosphate <=> D-Tagatose 1,6-bisphosphate. D-Tagatose 6-phosphate + ATP <=> D-Tagatose 1,6-bisphosphate + ADP (R03236, EC 2.7.1.11). Catalysed by 6-phosphofructokinase 1: T256_05375.
  D-Tagatose 1,6-bisphosphate <=> D-Glyceraldehyde 3-phosphate. D-Tagatose 1,6-bisphosphate <=> Glycerone phosphate + D-Glyceraldehyde 3-phosphate (R01069, EC 4.1.2.40). Catalysed by tagatose 1,6-diphosphate aldolase: T256_00810.
  D-Tagatose 6-phosphate <=> D-Tagatose 1,6-bisphosphate. CTP + D-Tagatose 6-phosphate <=> CDP + D-Tagatose 1,6-bisphosphate (R03237, EC 2.7.1.11). Catalysed by 6-phosphofructokinase 1: T256_05375.
  D-Tagatose 6-phosphate <=> D-Tagatose 1,6-bisphosphate. UTP + D-Tagatose 6-phosphate <=> UDP + D-Tagatose 1,6-bisphosphate (R03238, EC 2.7.1.11). Catalysed by 6-phosphofructokinase 1: T256_05375.
  D-Tagatose 6-phosphate <=> D-Tagatose 1,6-bisphosphate. ITP + D-Tagatose 6-phosphate <=> IDP + D-Tagatose 1,6-bisphosphate (R03239, EC 2.7.1.11). Catalysed by 6-phosphofructokinase 1: T256_05375.
  myo-Inositol 4-phosphate <=> myo-Inositol. myo-Inositol 4-phosphate + H2O <=> myo-Inositol + Orthophosphate (R01186, EC 3.1.3.25). Catalysed by myo-inositol-1(or 4)-monophosphatase: T256_05695.
  Glycerone <=> Glycerone phosphate. Phosphoenolpyruvate + Glycerone <=> Pyruvate + Glycerone phosphate (R01012, EC 2.7.1.121). Catalysed by phosphoenolpyruvate---glycerone phosphotransferase subunit DhaK: T256_08180; phosphoenolpyruvate---glycerone phosphotransferase subunit DhaL: T256_08175; phosphoenolpyruvate---glycerone phosphotransferase subunit DhaM: T256_08170.
  Agmatine <=> N-Carbamoylputrescine. Agmatine + H2O <=> N-Carbamoylputrescine + Ammonia (R01416, EC 3.5.3.12). Catalysed by agmatine deiminase: T256_01075, T256_01085.
  Creatinine <=> N-Methylhydantoin. Creatinine + H2O <=> N-Methylhydantoin + Ammonia (R02922, EC 3.5.4.21). Catalysed by cytosine/creatinine deaminase: T256_01325.
  3'-Phosphoadenylyl sulfate <=> Adenylyl sulfate. 3'-Phosphoadenylyl sulfate + H2O <=> Adenylyl sulfate + Orthophosphate (R00508, EC 3.1.3.7). Catalysed by bifunctional oligoribonuclease and PAP phosphatase NrnA: T256_06240.
  D-Galactose <=> D-Tagatose (R13545, EC 5.3.1.4). Catalysed by L-arabinose isomerase: T256_00955.
  UDP-L-arabinose <=> UDP-L-arabinofuranose (R09009, EC 5.4.99.9). Catalysed by UDP-galactopyranose mutase: T256_03125.
  Lactose <=> alpha-D-Glucose + D-Galactose. Lactose + H2O <=> alpha-D-Glucose + D-Galactose (R01678, EC 3.2.1.23). Catalysed by beta-galactosidase: T256_01145, T256_01150.
  sn-Glycerol 3-phosphate <=> Glycerone phosphate. sn-Glycerol 3-phosphate + NAD+ <=> Glycerone phosphate + NADH + H+ (R00842, EC 1.1.1.94). Catalysed by glycerol-3-phosphate dehydrogenase (NAD(P)+): T256_02325.
  sn-Glycerol 3-phosphate <=> Glycerone phosphate. sn-Glycerol 3-phosphate + NADP+ <=> Glycerone phosphate + NADPH + H+ (R00844, EC 1.1.1.94). Catalysed by glycerol-3-phosphate dehydrogenase (NAD(P)+): T256_02325.
  sn-Glycerol 3-phosphate <=> Glycerone phosphate. sn-Glycerol 3-phosphate + Oxygen <=> Glycerone phosphate + Hydrogen peroxide (R00846, EC 1.1.3.21). Catalysed by alpha-glycerophosphate oxidase: T256_07990.
  sn-Glycerol 3-phosphate <=> Glycerol. ATP + Glycerol <=> ADP + sn-Glycerol 3-phosphate (R00847, EC 2.7.1.30). Catalysed by glycerol kinase: glpK (T256_07985).
  sn-Glycerol 3-phosphate <=> 1-Acyl-sn-glycerol 3-phosphate. Acyl phosphate + sn-Glycerol 3-phosphate <=> 1-Acyl-sn-glycerol 3-phosphate + Orthophosphate (R12241, EC 2.3.1.275). Catalysed by acyl phosphate:glycerol-3-phosphate acyltransferase: T256_04695.
  1,2-Diacyl-sn-glycerol <=> Phosphatidate. ATP + 1,2-Diacyl-sn-glycerol <=> ADP + Phosphatidate (R02240, EC 2.7.1.107). Catalysed by diacylglycerol kinase (ATP): T256_06760.
  Diglucosyldiacylglycerol <=> Glycerophosphoglycoglycerolipid. Phosphatidylglycerol + Diglucosyldiacylglycerol <=> 1,2-Diacyl-sn-glycerol + Glycerophosphoglycoglycerolipid (R05081, EC 2.7.8.20). Catalysed by lipoteichoic acid synthase: T256_01925, T256_03250.
  1,2-Diacyl-sn-glycerol <=> 1,2-Diacyl-3-alpha-D-glucosyl-sn-glycerol. UDP-glucose + 1,2-Diacyl-sn-glycerol <=> UDP + 1,2-Diacyl-3-alpha-D-glucosyl-sn-glycerol (R10850, EC 2.4.1.337). Catalysed by 1,2-diacylglycerol 3-alpha-glucosyltransferase: T256_03290.
  alpha-Kojibiosyldiacylglycerol <=> Glycerophosphoglycoglycerolipid. Phosphatidylglycerol + alpha-Kojibiosyldiacylglycerol <=> 1,2-Diacyl-sn-glycerol + Glycerophosphoglycoglycerolipid (R10849, EC 2.7.8.20). Catalysed by lipoteichoic acid synthase: T256_01925, T256_03250.
  N-Acetyl-D-glucosamine 6-phosphate <=> D-Glucosamine 6-phosphate. N-Acetyl-D-glucosamine 6-phosphate + H2O <=> D-Glucosamine 6-phosphate + Acetate (R02059, EC 3.5.1.25). Catalysed by N-acetylglucosamine-6-phosphate deacetylase: T256_07550, T256_08640.
  N-Acetyl-D-glucosamine 6-phosphate <=> N-Acetyl-D-mannosamine 6-phosphate (R02087, EC 5.1.3.9). Catalysed by N-acylglucosamine-6-phosphate 2-epimerase: T256_00885.
  N-Acetyl-D-glucosamine 6-phosphate <=> N-Acetylmuramic acid 6-phosphate. (R)-Lactate + N-Acetyl-D-glucosamine 6-phosphate <=> N-Acetylmuramic acid 6-phosphate + H2O (R08555, EC 4.2.1.126). Catalysed by N-acetylmuramic acid 6-phosphate etherase: murQ (T256_00870).
  CDP-diacylglycerol <=> Phosphatidylglycerophosphate. CDP-diacylglycerol + sn-Glycerol 3-phosphate <=> CMP + Phosphatidylglycerophosphate (R01801, EC 2.7.8.5). Catalysed by CDP-diacylglycerol---glycerol-3-phosphate 3-phosphatidyltransferase: T256_06305.
  Phosphatidylglycerophosphate <=> Phosphatidylglycerol. Phosphatidylglycerophosphate + H2O <=> Phosphatidylglycerol + Orthophosphate (R02029, EC 3.1.3.27). Catalysed by phosphatidylglycerophosphatase: T256_03735.
  Cardiolipin <=> Phosphatidylglycerol. 2 Phosphatidylglycerol <=> Cardiolipin + Glycerol (R07390, EC 2.7.8.-). Catalysed by cardiolipin synthase A/B: T256_06330, T256_09065.
  D-Glucose 6-phosphate <=> D-Glucose. ATP + D-Glucose <=> ADP + D-Glucose 6-phosphate (R00299, EC 2.7.1.2). Catalysed by glucokinase: T256_03880.
  D-Glucose 6-phosphate <=> D-Fructose 6-phosphate (R00771, EC 5.3.1.9). Catalysed by glucose-6-phosphate isomerase: pgi.
  Lactosylceramide <=> Glucosylceramide. Lactosylceramide + H2O <=> Glucosylceramide + D-Galactose (R03355, EC 3.2.1.23). Catalysed by beta-galactosidase: T256_01145, T256_01150.
  Cys-Gly <=> Glycine + L-Cysteine. Cys-Gly + H2O <=> L-Cysteine + Glycine (R00899, EC 3.4.11.2). Catalysed by aminopeptidase N: T256_02180.
  R-S-Cysteinylglycine <=> S-Substituted L-cysteine. R-S-Cysteinylglycine + H2O <=> S-Substituted L-cysteine + Glycine (R04951, EC 3.4.11.2). Catalysed by aminopeptidase N: T256_02180.
  Glutathione disulfide <=> Glutathione. 2 Glutathione + NADP+ <=> Glutathione disulfide + NADPH + H+ (R00115, EC 1.8.1.7). Catalysed by glutathione reductase (NADPH): T256_00910, T256_01340.
  Peptide <=> L-Proline. Peptide + H2O <=> L-Proline + Peptide (R00135, EC 3.4.11.5). Catalysed by proline iminopeptidase: T256_01985.
  L-Asparagine <=> L-Aspartate. ATP + L-Aspartate + Ammonia <=> AMP + Diphosphate + L-Asparagine (R00483, EC 6.3.1.1). Catalysed by aspartate--ammonia ligase: T256_07255.
  L-Asparagine <=> L-Aspartate. L-Asparagine + H2O <=> L-Aspartate + Ammonia (R00485, EC 3.5.1.1). Catalysed by L-asparaginase: T256_01595.
  L-Asparagine <=> L-Aspartate. ATP + L-Aspartate + L-Glutamine + H2O <=> AMP + Diphosphate + L-Asparagine + L-Glutamate (R00578, EC 6.3.5.4). Catalysed by asparagine synthase (glutamine-hydrolysing): T256_03515, T256_05150.
  ITP <=> IMP. ITP + H2O <=> IMP + Diphosphate (R00720, EC 3.6.1.66). Catalysed by XTP/dITP diphosphohydrolase: T256_06195.
  ITP <=> IDP. ATP + IDP <=> ADP + ITP (R00722, EC 2.7.4.6). Catalysed by nucleoside-diphosphate kinase: T256_05195, T256_08090.
  P1,P4-Bis(5'-uridyl) tetraphosphate <=> UTP. P1,P4-Bis(5'-uridyl) tetraphosphate + H2O <=> UTP + UMP (R00969, EC 3.6.1.17). Catalysed by bis(5'-nucleosidyl)-tetraphosphatase: T256_02005.
  D-Ribose <=> D-Ribose 5-phosphate. ATP + D-Ribose <=> ADP + D-Ribose 5-phosphate (R01051, EC 2.7.1.15). Catalysed by ribokinase: T256_06110, T256_08360.
  ADP-ribose <=> D-Ribose 5-phosphate. ADP-ribose + H2O <=> AMP + D-Ribose 5-phosphate (R01054, EC 3.6.1.13, 3.6.1.-). Catalysed by ADP-ribose diphosphatase: T256_05795.
  P1,P4-Bis(5'-guanosyl) tetraphosphate <=> GTP. P1,P4-Bis(5'-guanosyl) tetraphosphate + H2O <=> GTP + GMP (R01232, EC 3.6.1.17). Catalysed by bis(5'-nucleosidyl)-tetraphosphatase: T256_02005.
  Acyl-[acyl-carrier protein] <=> trans-2,3-Dehydroacyl-[acyl-carrier protein]. Acyl-[acyl-carrier protein] + NADP+ <=> trans-2,3-Dehydroacyl-[acyl-carrier protein] + NADPH + H+ (R01404, EC 1.3.1.10). Catalysed by enoyl-[acyl-carrier protein] reductase I: T256_04225.
  5-Methylcytosine <=> Thymine. 5-Methylcytosine + H2O <=> Thymine + Ammonia (R01411, EC 3.5.4.1). Catalysed by cytosine/creatinine deaminase: T256_01325.
  D-Xylose <=> D-Xylulose (R01432, EC 5.3.1.5). Catalysed by xylose isomerase: T256_01055.
  Pyridoxal <=> Pyridoxine. Pyridoxine + NADP+ <=> Pyridoxal + NADPH + H+ (R01708, EC 1.1.1.65). Catalysed by pyridoxine 4-dehydrogenase: T256_03560.
  (S)-Lactaldehyde <=> Methylglyoxal. (S)-Lactaldehyde + NADP+ <=> Methylglyoxal + NADPH + H+ (R02260, EC 1.1.1.283). Catalysed by methylglyoxal/glyoxal reductase: T256_00125.
  Nicotinamide D-ribonucleotide <=> NAD+. ATP + Nicotinamide D-ribonucleotide <=> Diphosphate + NAD+ (R00137, EC 2.7.7.18). Catalysed by nicotinate-nucleotide adenylyltransferase: nadD.
  Deoxyuridine <=> dUMP. ATP + Deoxyuridine <=> ADP + dUMP (R02099, EC 2.7.1.21). Catalysed by thymidine kinase: T256_06570.
  beta-D-Fructose 6-phosphate <=> alpha-D-Glucose 6-phosphate. alpha-D-Glucose 6-phosphate <=> beta-D-Fructose 6-phosphate (R02740, EC 5.3.1.9). Catalysed by glucose-6-phosphate isomerase: pgi.
  2-Deoxy-D-ribose 5-phosphate <=> Deoxyribose. 2-Deoxy-D-ribose 5-phosphate + ADP <=> Deoxyribose + ATP (R02750, EC 2.7.1.15). Catalysed by ribokinase: T256_06110, T256_08360.
  3-Oxoacyl-[acyl-carrier protein] <=> (3R)-3-Hydroxyacyl-[acyl-carrier protein]. (3R)-3-Hydroxyacyl-[acyl-carrier protein] + NADP+ <=> 3-Oxoacyl-[acyl-carrier protein] + NADPH + H+ (R02767, EC 1.1.1.100). Catalysed by 3-oxoacyl-[acyl-carrier protein] reductase: T256_04190, T256_04410, T256_06315.
  (3R)-3-Hydroxyacyl-[acyl-carrier protein] <=> trans-2,3-Dehydroacyl-[acyl-carrier protein]. (3R)-3-Hydroxyacyl-[acyl-carrier protein] <=> trans-2,3-Dehydroacyl-[acyl-carrier protein] + H2O (R10208, EC 4.2.1.59). Catalysed by 3-hydroxyacyl-[acyl-carrier-protein] dehydratase: T256_04170, T256_04205.
  UDP-N-acetylmuramoyl-L-alanine <=> UDP-N-acetylmuramoyl-L-alanyl-D-glutamate. ATP + UDP-N-acetylmuramoyl-L-alanine + D-Glutamate <=> ADP + Orthophosphate + UDP-N-acetylmuramoyl-L-alanyl-D-glutamate (R02783, EC 6.3.2.9). Catalysed by UDP-N-acetylmuramoylalanine--D-glutamate ligase: murD (T256_05850).
  UDP-N-acetylmuramoyl-L-alanyl-gamma-D-glutamyl-L-lysine <=> UDPMurNAc(oyl-L-Ala-D-gamma-Glu-L-Lys-D-Ala-D-Ala). ATP + UDP-N-acetylmuramoyl-L-alanyl-gamma-D-glutamyl-L-lysine + D-Alanyl-D-alanine <=> ADP + Orthophosphate + UDPMurNAc(oyl-L-Ala-D-gamma-Glu-L-Lys-D-Ala-D-Ala) (R04573, EC 6.3.2.10). Catalysed by UDP-N-acetylmuramoyl-tripeptide--D-alanyl-D-alanine ligase: T256_07710.
  UDPMurNAc(oyl-L-Ala-D-gamma-Glu-L-Lys-D-Ala-D-Ala) <=> MurAc(oyl-L-Ala-D-gamma-Glu-L-Lys-D-Ala-D-Ala)-diphospho-undecaprenol. UDPMurNAc(oyl-L-Ala-D-gamma-Glu-L-Lys-D-Ala-D-Ala) + di-trans,poly-cis-Undecaprenyl phosphate <=> UMP + MurAc(oyl-L-Ala-D-gamma-Glu-L-Lys-D-Ala-D-Ala)-diphospho-undecaprenol (R05629, EC 2.7.8.13). Catalysed by phospho-N-acetylmuramoyl-pentapeptide-transferase: T256_05855.
  MurAc(oyl-L-Ala-D-gamma-Glu-L-Lys-D-Ala-D-Ala)-diphospho-undecaprenol <=> Undecaprenyl-diphospho-N-acetylmuramoyl-(N-acetylglucosamine)-L-alanyl-gamma-D-glutamyl-L-lysyl-D-alanyl-D-alanine. MurAc(oyl-L-Ala-D-gamma-Glu-L-Lys-D-Ala-D-Ala)-diphospho-undecaprenol + UDP-N-acetyl-alpha-D-glucosamine <=> Undecaprenyl-diphospho-N-acetylmuramoyl-(N-acetylglucosamine)-L-alanyl-gamma-D-glutamyl-L-lysyl-D-alanyl-D-alanine + UDP (R05662, EC 2.4.1.227). Catalysed by UDP-N-acetylglucosamine--N-acetylmuramyl-(pentapeptide) pyrophosphoryl-undecaprenol N-acetylglucosamine transferase: T256_05845.
  Undecaprenyl-diphospho-N-acetylmuramoyl-(N-acetylglucosamine)-L-alanyl-gamma-D-glutamyl-L-lysyl-D-alanyl-D-alanine <=> Undecaprenyl-diphospho-N-acetylmuramoyl-(N-acetylglucosamine)-L-alanyl-D-isoglutaminyl-L-lysyl-D-alanyl-D-alanine. ATP + Undecaprenyl-diphospho-N-acetylmuramoyl-(N-acetylglucosamine)-L-alanyl-gamma-D-glutamyl-L-lysyl-D-alanyl-D-alanine + Ammonia <=> ADP + Orthophosphate + Undecaprenyl-diphospho-N-acetylmuramoyl-(N-acetylglucosamine)-L-alanyl-D-isoglutaminyl-L-lysyl-D-alanyl-D-alanine (R05030, EC 6.3.5.13). Catalysed by lipid II isoglutaminyl synthase (glutamine-hydrolysing): T256_06580; lipid II isoglutaminyl synthase (glutamine-hydrolysing): T256_06575.
  P1,P4-Bis(5'-xanthosyl) tetraphosphate <=> XTP. P1,P4-Bis(5'-xanthosyl) tetraphosphate + H2O <=> XTP + Xanthosine 5'-phosphate (R02805, EC 3.6.1.17). Catalysed by bis(5'-nucleosidyl)-tetraphosphatase: T256_02005.
  XTP <=> Xanthosine 5'-phosphate. XTP + H2O <=> Xanthosine 5'-phosphate + Diphosphate (R02720, EC 3.6.1.66). Catalysed by XTP/dITP diphosphohydrolase: T256_06195.
  Pantetheine <=> Pantetheine 4'-phosphate. ATP + Pantetheine <=> ADP + Pantetheine 4'-phosphate (R02971, EC 2.7.1.33). Catalysed by type I pantothenate kinase: T256_02125.
  3-Mercaptolactate <=> Mercaptopyruvate. 3-Mercaptolactate + NAD+ <=> Mercaptopyruvate + NADH + H+ (R03104, EC 1.1.1.27). Catalysed by L-lactate dehydrogenase: T256_01210, ldh.
  UDP-N-acetylmuramoyl-L-alanine <=> UDP-N-acetylmuramate. ATP + UDP-N-acetylmuramate + L-Alanine <=> ADP + Orthophosphate + UDP-N-acetylmuramoyl-L-alanine (R03193, EC 6.3.2.8). Catalysed by UDP-N-acetylmuramate--alanine ligase: T256_03650.
  Carbamate <=> Carbamoyl phosphate. ATP + Carbamate <=> ADP + Carbamoyl phosphate (R01395, EC 2.7.2.2, 6.3.5.5). Catalysed by carbamate kinase: T256_01080, T256_08020; carbamoyl-phosphate synthase large subunit: T256_01670, T256_04615; carbamoyl-phosphate synthase small subunit: T256_01665, T256_04610.
  L-Selenocysteine <=> L-Alanine + Hydrogen selenide. L-Selenocysteine + Reduced acceptor <=> Hydrogen selenide + L-Alanine + Acceptor (R03599, EC 4.4.1.16). Catalysed by cysteine desulfurase / selenocysteine lyase: T256_02865.
  Phylloquinone <=> Phylloquinol. Phylloquinone + NADH + H+ <=> Phylloquinol + NAD+ (R03816, EC 1.6.5.2). Catalysed by NAD(P)H dehydrogenase (quinone): T256_08710.
  Glutaminyl-tRNA <=> L-Glutamyl-tRNA(Gln). Glutaminyl-tRNA + L-Glutamate + Orthophosphate + ADP <=> L-Glutamyl-tRNA(Gln) + L-Glutamine + ATP + H2O (R03905, EC 6.3.5.7). Catalysed by aspartyl-tRNA(Asn)/glutamyl-tRNA(Gln) amidotransferase subunit A: gatA (T256_06770); aspartyl-tRNA(Asn)/glutamyl-tRNA(Gln) amidotransferase subunit B: T256_06765; aspartyl-tRNA(Asn)/glutamyl-tRNA(Gln) amidotransferase subunit C: T256_06775.
  L-Glutamyl-tRNA(Gln) <=> L-Glutamate. ATP + L-Glutamate + tRNA(Gln) <=> AMP + Diphosphate + L-Glutamyl-tRNA(Gln) (R03651, EC 6.1.1.24). Catalysed by nondiscriminating glutamyl-tRNA synthetase: T256_07415.
  4-Hydroxyphenylethanol <=> 4-Hydroxyphenylacetaldehyde. 4-Hydroxyphenylethanol + NAD+ <=> 4-Hydroxyphenylacetaldehyde + NADH + H+ (R04304, EC 1.1.1.90). Catalysed by aryl-alcohol dehydrogenase: T256_00985.
  L-Selenomethionine <=> Selenomethionyl-tRNA(Met). ATP + L-Selenomethionine + tRNA(Met) <=> AMP + Diphosphate + Selenomethionyl-tRNA(Met) (R04773, EC 6.1.1.10). Catalysed by methionyl-tRNA synthetase: T256_01420.
  Chloroacetic acid <=> Glycolate. Chloroacetic acid + H2O <=> Glycolate + Hydrochloric acid (R05287, EC 3.8.1.2). Catalysed by 2-haloacid dehalogenase: T256_07975.
  D-Sorbitol <=> Sorbitol 6-phosphate. Protein N(pi)-phospho-L-histidine + D-Sorbitol <=> Protein histidine + Sorbitol 6-phosphate (R05820, EC 2.7.1.198). Catalysed by glucitol/sorbitol PTS system EIIA component: T256_05900.
  (R)-Lipoate <=> Lipoyl-AMP. ATP + (R)-Lipoate <=> Diphosphate + Lipoyl-AMP (R07770, EC 6.3.1.20). Catalysed by lipoate---protein ligase: T256_08740.
  scyllo-Inositol <=> 2,4,6/3,5-Pentahydroxycyclohexanone. scyllo-Inositol + NADP+ <=> 2,4,6/3,5-Pentahydroxycyclohexanone + NADPH + H+ (R09954, EC 1.1.1.-). Catalysed by scyllo-inositol 2-dehydrogenase (NADP+): T256_00440.
  (R)-Lipoate <=> Enzyme N6-(lipoyl)lysine. ATP + (R)-Lipoate + [Lipoyl-carrier protein]-L-lysine <=> Protein N6-(lipoyl)lysine + AMP + Diphosphate (R11143, EC 6.3.1.20). Catalysed by lipoate---protein ligase: T256_08740.
  Acyl-[acyl-carrier protein] <=> Acyl phosphate. Acyl-[acyl-carrier protein] + Orthophosphate <=> Acyl phosphate + Acyl-carrier protein (R12240, EC 2.3.1.274). Catalysed by phosphate acyltransferase: T256_04105.
  (R)-Lipoate <=> Lipoylprotein. ATP + (R)-Lipoate + Glycine cleavage system H <=> Lipoylprotein + AMP + Diphosphate (R12433, EC 6.3.1.20). Catalysed by lipoate---protein ligase: T256_08740.
  Dihydrolipoate <=> Dihydrolipoyl-AMP. ATP + Dihydrolipoate <=> Dihydrolipoyl-AMP + Diphosphate (R12434). Catalysed by lipoate---protein ligase: T256_08740.
  Acyl-[acyl-carrier protein] + Malonyl-[acyl-carrier protein] <=> 3-Oxoacyl-[acyl-carrier protein] + CO2 + Acyl-carrier protein (R02768, EC 2.3.1.179). Catalysed by 3-oxoacyl-[acyl-carrier-protein] synthase II: T256_04195.

Other genes on the map
  T256_06530: F0F1 ATP synthase subunit [K02108]
  T256_06520: F0F1 ATP synthase subunit [K02109]
  T256_06525: F0F1 ATP synthase subunit [K02110]
  T256_06510: F0F1 ATP synthase subunit alpha [K02111; EC 7.1.2.2, 7.2.2.1]
  T256_06500: F0F1 ATP synthase subunit beta [K02112; EC 7.1.2.2, 7.2.2.1]
  T256_06515: F0F1 ATP synthase subunit delta [K02113]
  T256_06495: F0F1 ATP synthase subunit epsilon [K02114]
  T256_06505: F0F1 ATP synthase subunit gamma [K02115]
  T256_01765: glucosamine-6-phosphate deaminase [K02564; EC 3.5.99.6]
  T256_04550: penicillin-binding protein 1A [K05366; EC 2.4.99.28, 3.4.16.4]
  T256_08440: D-alanyl-D-alanine carboxypeptidase [K07258; EC 3.4.16.4]
  T256_05860: penicillin-binding protein 2B [K08724]
  T256_03580: penicillin-binding protein 1A [K12555; EC 2.4.99.28, 3.4.16.4]
  T256_03855: penicillin-binding protein [K21465]

Modules complete in this genome
  Riboflavin biosynthesis, plants and bacteria, GTP => riboflavin/FMN/FAD (M00125)
  C10-C20 isoprenoid biosynthesis, bacteria (M00364)
  De novo purine biosynthesis, PRPP + glutamine => IMP (M00048)
  Adenine ribonucleotide biosynthesis, IMP => ADP,ATP (M00049)
  Guanine ribonucleotide biosynthesis, IMP => GDP,GTP (M00050)
  Pyrimidine ribonucleotide biosynthesis, UMP => UDP/UTP,CDP/CTP (M00052)
  Deoxyribonucleotide biosynthesis, ADP/GDP/CDP/UDP => dATP/dGTP/dCTP/dUTP (M00053)
  C1-unit interconversion, prokaryotes (M00140)
  Glycolysis, core module involving three-carbon compounds (M00002)
  Pentose phosphate pathway (Pentose phosphate cycle) (M00004)
  PRPP biosynthesis, ribose-5P => PRPP (M00005)
  Pentose phosphate pathway, oxidative phase, glucose-6P => ribulose-5P (M00006)
  Glycolysis (Embden-Meyerhof pathway), glucose => pyruvate (M00001)
  Pentose phosphate pathway, non-oxidative phase, fructose-6P => ribose-5P (M00007)
  Coenzyme A biosynthesis, pantothenate => CoA (M00120)
  UDP-Glc biosynthesis, Glc => UDP-Glc (M00549)
  Galactose degradation, Leloir pathway, galactose => alpha-D-glucose-1P (M00632)
  UDP-Gal biosynthesis, Gal => UDP-Gal (M00554)
  F-type ATPase, prokaryotes and chloroplasts (M00157)
  Phosphate acetyltransferase-acetate kinase pathway, acetyl-CoA => acetate (M00579)
  Fatty acid biosynthesis, initiation (M00082)
  Fatty acid biosynthesis, elongation (M00083)
  Pyruvate oxidation, pyruvate => acetyl-CoA (M00307)
  Pyrimidine deoxyribonucleotide biosynthesis, UDP => dTTP (M00938)
  UDP-GlcNAc biosynthesis, prokaryotes, Fru-6P => UDP-GlcNAc (M00909)
  Thiamine salvage pathway, HMP/HET => TMP (M00899)
  UDP-MurNAc biosynthesis, Fru-6P => UDP-MurNAc (M00995)
  UDP-Galf biosynthesis, UDP-Glc => UDP-Galf (M01004)
